One subsystem of AGORA2 Escherichia coli DEC6A, a genome-scale metabolic model of Escherichia coli DEC6A, version 2.01: 28 reactions and 45 genes.

1. 2-dehydro-3-deoxy-D-pentonate aldolase
   2-Dehydro-3-deoxy-L-pentonate <=> glycolaldehyde + Pyruvate  (cytosol)
   Genes: WP_001198725.1

2. 2-Dehydro-3-deoxy-D-fuconate glycolaldehyde
   2-Dehydro-3-deoxy-D-fuconate <=> (R)-lactaldehyde + Pyruvate  (cytosol)
   Genes: WP_001198725.1

3. lacaldehyde reductase (R-propane-1,2-diol forming), EC 1.1.1.77
   H+ + (R)-lactaldehyde + NADH <=> (R)-propane-1,2-diol + NAD+  (cytosol)
   Genes: WP_000013588.1 or ECDEC6A_RS09860

4. arabinose-5-phosphate isomerase, EC 5.3.1.13
   D-ribulose 5-phosphate(2-) <=> D-Arabinose 5-phosphate  (cytosol)
   Genes: ECDEC6A_RS07475 or ECDEC6A_RS09645

5. ATP:D-arabinose 5-phosphotransferase
   D-Arabinose + ATP <=> ADP + D-Arabinose 5-phosphate + H+  (cytosol)
   Genes: WP_000127091.1 or ECDEC6A_RS05065

6. altronate hydrolase, EC 4.2.1.7
   D-Altronate => 2-Dehydro-3-deoxy-D-gluconate + H2O  (cytosol)
   Genes: ECDEC6A_RS07990

7. 2-dehydro-3-deoxygluconokinase, EC 2.7.1.178, 2.7.1.45
   2-Dehydro-3-deoxy-D-gluconate + ATP => 2-Dehydro-3-deoxy-D-gluconate 6-phosphate + ADP + H+  (cytosol)
   Genes: ECDEC6A_RS05890

8. 2-deoxy-D-gluconate 3-dehydrogenase
   2-Dehydro-3-deoxy-D-gluconate + NAD+ <=> 2,5-Diketo-3-deoxy-D-gluconate + H+ + NADH  (cytosol)
   Genes: ECDEC6A_RS09650 or WP_000603502.1

9. L-arabinose isomerase, EC 5.3.1.4
   L-arabinose <=> L-Ribulose  (cytosol)
   Genes: (WP_000151748.1 or ECDEC6A_RS24165) or (WP_001170664.1 or ECDEC6A_RS16295)

10. 2-deoxy-D-gluconate 3-dehydrogenase
   2-Deoxy-D-gluconate + NAD+ <=> 3-Dehydro-2-deoxy-D-gluconate + H+ + NADH  (cytosol)
   Genes: ECDEC6A_RS09650

11. D ribose aldose ketose isomerase
   D-ribose <=> D-ribulose  (cytosol)
   Genes: ECDEC6A_RS17695

12. L-Galactono-1,4-lactone:oxygen 3-oxidoreductase
   L-Galactono-1,4-lactone + O2 <=> L-ascorbate + Hydrogen peroxide + H+  (cytosol)
   Genes: WP_000853959.1

13. ATP:D-galacturonate 1-phosphotransferase
   ATP + D-Galacturonate <=> ADP + D-Galacturonate 1-phosphate  (cytosol)
   Genes: WP_001295424.1

14. glucuronate isomerase (D-glucuronate), EC 5.3.1.12
   D-glucuronate <=> D-Fructuronate  (cytosol)
   Genes: (ECDEC6A_RS07985 or WP_000187442.1) or WP_000586499.1

15. Mannonate oxidoreductase, EC 1.1.1.57
   D-Mannonate + NAD+ <=> D-Fructuronate + H+ + NADH  (cytosol)
   Genes: (ECDEC6A_RS02045 or ECDEC6A_RS16560 or WP_000527809.1) or WP_000208194.1

16. glucuronate isomerase (D-galacturonate), EC 5.3.1.12
   D-Galacturonate <=> D-Tagaturonate  (cytosol)
   Genes: (WP_000187442.1 or ECDEC6A_RS07985) or WP_000586499.1

17. tagaturonate reductase, EC 1.1.1.58
   D-Altronate + NAD+ <=> H+ + NADH + D-Tagaturonate  (cytosol)
   Genes: WP_000854633.1 or ECDEC6A_RS16665

18. 3-keto-L-gulonate 6-phosphate decarboxylase, EC 4.1.1.85
   3-keto-L-gulonate-6-phosphate + H+ => CO2 + L-Xylulose 5-phosphate  (cytosol)
   Genes: ECDEC6A_RS02575

19. L-ribulose-5-phosphate 3-epimerase, EC 5.1.3.22, 5.-.-.-
   L-Ribulose 5-phosphate <=> L-Xylulose 5-phosphate  (cytosol)
   Genes: 868160.3.4033_38.peg or 868160.3.4882_37.peg

20. D-mannonate hydrolyase, EC 4.2.1.8
   D-Mannonate => 2-Dehydro-3-deoxy-D-gluconate + H2O  (cytosol)
   Genes: ECDEC6A_RS02050 or WP_000438582.1

21. ATP:D-ribulose-5-phosphate 1-phosphotransferase, EC 2.7.1.19
   ATP + D-ribulose 5-phosphate(2-) <=> ADP + H+ + D-Ribulose 1,5-bisphosphate  (cytosol)
   Genes: WP_001274680.1 or ECDEC6A_RS01760

22. L-ribulose-phosphate 4-epimerase, EC 5.1.3.4
   L-Ribulose 5-phosphate <=> D-xylulose 5-phosphate(2-)  (cytosol)
   Genes: WP_000888666.1 or ECDEC6A_RS24170

23. Rhamnulokinase, EC 2.7.1.5
   ATP + L-xylulose <=> ADP + H+ + L-Xylulose 1-phosphate  (cytosol)
   Genes: ECDEC6A_RS04050 or WP_000144059.1

24. UDP-glucose 4,6-hydro-lyase (UDP-4-dehydro-6-deoxy-D-glucose-forming)
   UDPglucose <=> H2O + UDP-4-dehydro-6-deoxy-D-glucose  (cytosol)
   Genes: WP_000438582.1 or ECDEC6A_RS02050

25. UDPglucoseNAD+ oxidoreductase, EC 1.1.1.22
   H2O + 2 NAD+ + UDPglucose <=> 3 H+ + 2 NADH + UDP-D-glucuronate  (cytosol)
   Genes: WP_000704787.1 or ECDEC6A_RS13335

26. xylose isomerase, EC 5.3.1.5
   aldehydo-D-xylose <=> D-xylulose  (cytosol)
   Genes: (ECDEC6A_RS05685 or WP_001149577.1) or (WP_000789986.1 or ECDEC6A_RS03440)

27. 3-Dehydro-L-gulonate:NAD+ 2-oxidoreductase, EC 1.1.1.130
   3-dehydro-L-gulonate + NADP+ <=> (4R,5S)-4,5,6-trihydroxy-2,3-dioxohexanoate + H+ + NADPH  (cytosol)
   Genes: ECDEC6A_RS05640 or ECDEC6A_RS05640

28. 2,3 dioxo-L-gulonate reductase, EC 1.1.1.-
   (4R,5S)-4,5,6-trihydroxy-2,3-dioxohexanoate + H+ + NADH => 3-dehydro-L-gulonate + NAD+  (cytosol)
   Genes: ECDEC6A_RS05640 or ECDEC6A_RS05640

Subsystem: Pentose and glucuronate interconversions